KBase model GCF_000807255.1: Valine, leucine and isoleucine degradation
Organism: Clostridium pasteurianum DSM 525 = ATCC 6013
8 reactions and 5 genes.
The model file names no subsystems; reactions are grouped by the subsystem or pathway that their identifiers have in BiGG, VMH, KEGG or MetaCyc, so a group may be only a fragment of its pathway.

1. 2-methylpropanoyl-CoA:enzyme N6-(dihydrolipoyl)lysine S-(2-methylpropanoyl)transferase (rxn01925_c0), EC 2.3.1.168
   Dihydrolipoamide + Isobutyryl-CoA ⇌ CoA + S-(2-Methylpropionyl)-dihydrolipoamide  (cytosol)
   Genes: CLPA_RS12455

2. L-Isoleucine:2-oxoglutarate aminotransferase (rxn01575_c0), EC 2.6.1.42
   2-Oxoglutarate + L-Isoleucine ⇌ L-Glutamate + 3MOP  (cytosol)
   Genes: CLPA_RS08500 and CLPA_RS19120

3. L-Valine:2-oxoglutarate aminotransferase (rxn00903_c0), EC 2.6.1.42, 2.6.1.6
   2-Oxoglutarate + L-Valine ⇌ L-Glutamate + 3-Methyl-2-oxobutanoate  (cytosol)
   Genes: CLPA_RS08500 and CLPA_RS19120

4. L-Leucine:2-oxoglutarate aminotransferase (rxn00806_c0), EC 2.6.1.42, 2.6.1.6, 2.6.1.67
   2-Oxoglutarate + L-Leucine ⇌ L-Glutamate + 4MOP  (cytosol)
   Genes: CLPA_RS08500 and CLPA_RS19120

5. 3-methylbutanoyl-CoA:enzyme N6-(dihydrolipoyl)lysine S-(3-methylbutanoyl)transferase (rxn06586_c0), EC 2.3.1.168
   Dihydrolipoamide + Isovaleryl-CoA ⇌ CoA + S-(3-Methylbutanoyl)-dihydrolipoamide-E  (cytosol)
   Genes: CLPA_RS12455

6. 3-Methylcrotonoyl-CoA:carbon-dioxide ligase (ADP-forming) (rxn02889_c0), EC 6.4.1.4
   ATP + H2CO3 + Dimethylacryloyl-CoA ⇌ ADP + Phosphate + H+ + 3-Methylglutaconyl-CoA  (cytosol)
   Genes: CLPA_RS06715

7. acetyl-CoA:propanoyl-CoA 2-C-acetyltransferase (rxn00676_c0), EC 2.3.1.16, 2.3.1.9
   Acetyl-CoA + Propionyl-CoA ⇌ CoA + 2-Methylacetoacetyl-CoA  (cytosol)
   Genes: CLPA_RS17360

8. (S)-2-methylbutanoyl-CoA:enzyme N6-(dihydrolipoyl)lysine S-(2-methylbutanoyl)transferase (rxn06335_c0), EC 2.3.1.168
   Dihydrolipoamide + 2-Methylbutyryl-CoA ⇌ CoA + S-(2-Methylbutanoyl)-dihydrolipoamide-E  (cytosol)
   Genes: CLPA_RS12455